Reactions with no subsystem in Ligilactobacillus salivarius (part 1 of 2)
Subsystem of Lactobacillus salivarius strain KLA006 (Tjmoutinho/Lactobacillus), a genome-scale metabolic model of Ligilactobacillus salivarius. It holds 278 reactions and 207 genes.

1. N-Acyl-L-aspartate amidohydrolase (rxn00390_c), EC 3.5.1.15
   H2O + N-Acyl-L-aspartate <-> L-Aspartate + Carboxylic acid  (cytosol)
   Genes: 1624__SBML_DOTWSBML_DOT__peg_._1279

2. aminopeptidase (rxn12637_c), EC 3.4.13.18
   H2O + gly-asp-L <-> Glycine + L-Aspartate  (cytosol)
   Genes: 1624__SBML_DOTWSBML_DOT__peg_._2043 or 1624__SBML_DOTWSBML_DOT__peg_._1789

3. Gly-Phe aminopeptidase (rxn12846_c), EC 3.4.11.2
   H2O + Gly-Phe <-> Glycine + L-Phenylalanine  (cytosol)
   Genes: 1624__SBML_DOTWSBML_DOT__peg_._2043 or 1624__SBML_DOTWSBML_DOT__peg_._1789

4. aminopeptidase (rxn12641_c), EC 3.4.13.18
   H2O + L-alanylglycine <-> Glycine + L-Alanine  (cytosol)
   Genes: 1624__SBML_DOTWSBML_DOT__peg_._2043 or 1624__SBML_DOTWSBML_DOT__peg_._1789

5. Gly-Try aminopeptidase (rxn12847_c), EC 3.4.11.2
   H2O + Gly-Tyr <-> Glycine + L-Tyrosine  (cytosol)
   Genes: 1624__SBML_DOTWSBML_DOT__peg_._2043 or 1624__SBML_DOTWSBML_DOT__peg_._1789

6. aminopeptidase (rxn12646_c), EC 3.4.13.18
   H2O + Gly-Gln <-> Glycine + L-Glutamine  (cytosol)
   Genes: 1624__SBML_DOTWSBML_DOT__peg_._2043 or 1624__SBML_DOTWSBML_DOT__peg_._1789

7. Gly-Cys aminopeptidase (rxn12844_c), EC 3.4.11.2
   H2O + Gly-Cys <-> Glycine + L-Cysteine  (cytosol)
   Genes: 1624__SBML_DOTWSBML_DOT__peg_._2043 or 1624__SBML_DOTWSBML_DOT__peg_._1789

8. methionyl aminopeptidase (rxn12634_c)
   H2O + gly-glu-L <-> L-Glutamate + Glycine  (cytosol)
   Genes: 1624__SBML_DOTWSBML_DOT__peg_._2043 or 1624__SBML_DOTWSBML_DOT__peg_._1789

9. 10-Formyltetrahydrofolate:L-glutamate ligase (ADP-forming) (rxn01210_c), EC 6.3.2.12, 6.3.2.17
   ATP + L-Glutamate + 10-Formyltetrahydrofolate -> ADP + Phosphate + H+ + 10-Formyl-THF-L-glutamate  (cytosol)
   Genes: 1624__SBML_DOTWSBML_DOT__peg_._1776 and 1624__SBML_DOTWSBML_DOT__peg_._1776

10. methionyl aminopeptidase (rxn12640_c)
   H2O + ala-L-glu-L <-> L-Glutamate + L-Alanine  (cytosol)
   Genes: 1624__SBML_DOTWSBML_DOT__peg_._2043 or 1624__SBML_DOTWSBML_DOT__peg_._1789

11. 4-Hydroxy-L-glutamate:2-oxoglutarate aminotransferase (rxn02339_c), EC 2.6.1.23
   2-Oxoglutarate + 4-Hydroxy-L-glutamate <-> L-Glutamate + 4-Hydroxy-2-oxoglutarate  (cytosol)
   Genes: 1624__SBML_DOTWSBML_DOT__peg_._1824 or 1624__SBML_DOTWSBML_DOT__peg_._207 or 1624__SBML_DOTWSBML_DOT__peg_._331

12. ATP:L-glutamate 1-phosphotransferase (rxn00181_c), EC 2.7.2.13
   ATP + L-Glutamate + H+ <-> ADP + L-Glutamyl 1-phosphate  (cytosol)
   Genes: 1624__SBML_DOTWSBML_DOT__peg_._1087

13. GramPositiveBiomass auto biomass (bio1)
   41.2914 ATP + 0.00793966 NAD + 0.00793966 NADP + 0.00793966 CoA + 0.00793966 FAD + 0.00793966 Pyridoxal phosphate + 0.00793966 S-Adenosyl-L-methionine + 0.261005 L-Glutamate + 0.00793966 Heme + 0.00793966 Mn2+ + 0.409331 Glycine + 0.00793966 Zn2+ + 0.267561 L-Alanine + 0.0424026 GTP + 0.323695 L-Lysine + 0.148326 L-Aspartate + 0.00793966 GSH + 0.00793966 Sulfate + 0.193398 L-Arginine + 0.0261242 CTP + 0.261005 L-Glutamine + 0.216753 L-Serine + 0.00793966 TPP + 0.00793966 Cu2+ + 0.113498 L-Methionine + 0.0282247 UTP + 0.00793966 Ca2+ + 0.0544956 L-Tryptophan + 0.176189 L-Phenylalanine + 41.257 H+ + 0.11104 L-Tyrosine + 0.056954 L-Cysteine + 0.00793966 Tetrahydrofolate + 0.00793966 Cl- + 0.34746 L-Leucine + 0.0180272 dATP + 0.00793966 Putrescine + 0.0819482 L-Histidine + 0.161028 L-Proline + 0.148326 L-Asparagine + 0.00793966 Co2+ + 0.307716 L-Valine + 0.186842 L-Threonine + 0.00793966 Calomide + 0.00793966 10-Formyltetrahydrofolate + 0.00793966 K+ + 0.00793966 Riboflavin + 0.00885097 dGTP + 0.00793966 Mg + 0.00793966 Spermidine + 0.270429 L-Isoleucine + 0.00793966 5-Methyltetrahydrofolate + 0.00885097 dCTP + 0.0180272 TTP + 0.00793966 Siroheme + 0.00180606 Bactoprenyl diphosphate + 0.00793966 Fe2+ + 0.00793966 fe3 + 0.00180606 tcam + 0.00793966 ACP + 0.00793966 2-Demethylmenaquinone 8 + 0.00793966 Menaquinone 8 + 0.00858713 phosphatidylethanolamine dioctadecanoyl + 0.00858713 Phosphatidylglycerol dioctadecanoyl + 0.00793966 Ubiquinone-8 + 0.00180606 Peptidoglycan polymer (n subunits) + 0.00180606 glycerol teichoic acid (n=45), linked, unsubstituted + 0.00180606 glycerol teichoic acid (n=45), linked, D-ala substituted + 0.00180606 glycerol teichoic acid (n=45), linked, glucose substituted + 0.00858713 Diisoheptadecanoylphosphatidylethanolamine + 0.00858713 Dianteisoheptadecanoylphosphatidylethanolamine + 0.00858713 Diisoheptadecanoylphosphatidylglycerol + 0.00858713 Dianteisoheptadecanoylphosphatidylglycerol + 0.00180606 Stearoyllipoteichoic acid (n=24), linked, unsubstituted + 0.00180606 Isoheptadecanoyllipoteichoic acid (n=24), linked, unsubstituted + 0.00180606 Anteisoheptadecanoyllipoteichoic acid (n=24), linked, unsubstituted + 0.00180606 Stearoyllipoteichoic acid (n=24), linked, glucose substituted + 0.00180606 Isoheptadecanoyllipoteichoic acid (n=24), linked, glucose substituted + 0.00180606 Anteisoheptadecanoyllipoteichoic acid (n=24), linked, glucose substituted + 0.00180606 Stearoyllipoteichoic acid (n=24), linked, N-acetyl-D-glucosamine + 0.00180606 Isoheptadecanoyllipoteichoic acid (n=24), linked, N-acetyl-D-glucosamine + 0.00180606 Anteisoheptadecanoyllipoteichoic acid (n=24), linked, N-acetyl-D-glucosamine + 0.00180606 Stearoyllipoteichoic acid (n=24), linked, D-alanine substituted + 0.00180606 Isoheptadecanoyllipoteichoic acid (n=24), linked, D-alanine substituted + 0.00180606 Anteisoheptadecanoyllipoteichoic acid (n=24), linked, D-alanine substituted + 0.00858713 Stearoylcardiolipin (B. subtilis) + 0.00858713 Isoheptadecanoylcardiolipin (B. subtilis) + 0.00858713 Anteisoheptadecanoylcardiolipin (B. subtilis) + Protein biosynthesis + DNA replication + RNA transcription -> 45.354 H2O + 41.257 ADP + 41.2491 Phosphate + 0.184902 PPi + 0.00793966 Dimethylbenzimidazole + 0.00793966 Cobinamide + Biomass + 0.00793966 apo-ACP + 0.00722423 Peptidoglycan polymer (n-1 subunits)  (cytosol)

14. Peptidoglycan subunit synthesis (rxn10199_c)
   Undecaprenyl-diphospho-N-acetylmuramoyl--N-acetylglucosamine-L-ala-D-glu-meso-2-6-diaminopimeloyl-D-ala-D-ala + Peptidoglycan polymer (n-1 subunits) <-> Bactoprenyl diphosphate + Peptidoglycan polymer (n subunits)  (cytosol)
   Genes: 1624__SBML_DOTWSBML_DOT__peg_._659 or 1624__SBML_DOTWSBML_DOT__peg_._900

15. Teichoic acid (glucose substituted) export (rxn10195_c), EC 3.6.3.40
   Prenol-45n teichoic acid-glucose substituted + Peptidoglycan polymer (n-1 subunits) -> H+ + Undecaprenylphosphate + glycerol teichoic acid (n=45), linked, glucose substituted  (cytosol)

16. Teichoic acid (D-alanine substituted) export (rxn10196_c), EC 3.6.3.40
   Prenol-45n teichoic acid-alanine substituted + Peptidoglycan polymer (n-1 subunits) -> H+ + Undecaprenylphosphate + glycerol teichoic acid (n=45), linked, D-ala substituted  (cytosol)

17. Teichoic acid (unsubstituted) export (rxn10194_c), EC 3.6.3.40
   Prenol-45n teichoic acid + Peptidoglycan polymer (n-1 subunits) -> H+ + Undecaprenylphosphate + glycerol teichoic acid (n=45), linked, unsubstituted  (cytosol)

18. methionyl aminopeptidase (rxn12644_c)
   H2O + ala-L-Thr-L <-> L-Alanine + L-Threonine  (cytosol)
   Genes: 1624__SBML_DOTWSBML_DOT__peg_._2043 or 1624__SBML_DOTWSBML_DOT__peg_._1789

19. aminopeptidase (rxn12639_c), EC 3.4.13.18
   H2O + Ala-Gln <-> L-Alanine + L-Glutamine  (cytosol)
   Genes: 1624__SBML_DOTWSBML_DOT__peg_._2043 or 1624__SBML_DOTWSBML_DOT__peg_._1789

20. aminopeptidase (rxn12633_c), EC 3.4.13.18
   H2O + ala-L-asp-L <-> L-Alanine + L-Aspartate  (cytosol)
   Genes: 1624__SBML_DOTWSBML_DOT__peg_._2043 or 1624__SBML_DOTWSBML_DOT__peg_._1789

21. aminopeptidase (rxn12642_c), EC 3.4.13.18
   H2O + Ala-His <-> L-Alanine + L-Histidine  (cytosol)
   Genes: 1624__SBML_DOTWSBML_DOT__peg_._2043 or 1624__SBML_DOTWSBML_DOT__peg_._1789

22. methionyl aminopeptidase (rxn12636_c)
   H2O + H+ + met-L-ala-L <-> L-Alanine + L-Methionine  (cytosol)
   Genes: 1624__SBML_DOTWSBML_DOT__peg_._2043 or 1624__SBML_DOTWSBML_DOT__peg_._1789

23. aminopeptidase (rxn12635_c), EC 3.4.13.18
   H2O + Gly-Met <-> Glycine + L-Methionine  (cytosol)
   Genes: 1624__SBML_DOTWSBML_DOT__peg_._2043 or 1624__SBML_DOTWSBML_DOT__peg_._1789

24. Gly-Leu aminopeptidase (rxn12845_c), EC 3.4.11.2
   H2O + Gly-Leu <-> Glycine + L-Leucine  (cytosol)
   Genes: 1624__SBML_DOTWSBML_DOT__peg_._2043 or 1624__SBML_DOTWSBML_DOT__peg_._1789

25. Glycodeoxycholate amidohydrolase (rxn03094_c), EC 3.5.1.24
   H2O + Glycodeoxycholate <-> Glycine + Deoxycholate  (cytosol)
   Genes: 1624__SBML_DOTWSBML_DOT__peg_._1643 or 1624__SBML_DOTWSBML_DOT__peg_._699

26. methionyl aminopeptidase (rxn12645_c)
   H2O + gly-asn-L <-> Glycine + L-Asparagine  (cytosol)
   Genes: 1624__SBML_DOTWSBML_DOT__peg_._2043 or 1624__SBML_DOTWSBML_DOT__peg_._1789

27. Taurodeoxycholate amidohydrolase (rxn03095_c), EC 3.5.1.24
   H2O + Taurodeoxycholate <-> Taurine + Deoxycholate  (cytosol)
   Genes: 1624__SBML_DOTWSBML_DOT__peg_._1643 or 1624__SBML_DOTWSBML_DOT__peg_._699

28. thiazole phosphate synthesis (rxn09310_c)
   ATP + L-Tyrosine + L-Cysteine + 1-deoxy-D-xylulose5-phosphate -> H2O + CO2 + PPi + AMP + L-Alanine + 2 H+ + 4-Methyl-5--2-phosphoethyl-thiazole + 4-Hydroxy-benzylalcohol  (cytosol)
   Genes: 1624__SBML_DOTWSBML_DOT__peg_._1026 or 1624__SBML_DOTWSBML_DOT__peg_._2277

29. O-Acylcarnitine acylhydrolase (rxn06062_c), EC 3.1.1.28
   H2O + O-Acylcarnitine <-> Carboxylic acid + H+ + Carnitine  (cytosol)
   Genes: 1624__SBML_DOTWSBML_DOT__peg_._490

30. Acyl-CoA hydrolase (rxn05824_c), EC 3.1.2.18, 3.1.2.19, 3.1.2.20
   H2O + Acyl-CoA <-> CoA + Carboxylic acid + 2 H+  (cytosol)
   Genes: 1624__SBML_DOTWSBML_DOT__peg_._2230

31. rxn07056 (rxn07056_c), EC 3.5.1.1, 3.5.1.12, 3.5.1.19
   H2O + Amide <-> NH3 + Carboxylic acid  (cytosol)
   Genes: 1624__SBML_DOTWSBML_DOT__peg_._1894 or 1624__SBML_DOTWSBML_DOT__peg_._2091 or 1624__SBML_DOTWSBML_DOT__peg_._2370

32. palmitoyl-lipoteichoic acid synthesis (n=24), linked, glucose substituted (rxn10298_c), EC 2.4.1.52
   24 UDP-glucose + Palmitoyllipoteichoic acid (n=24), linked, unsubstituted <-> 24 UDP + Palmitoyllipoteichoic acid (n=24), linked, glucose substituted  (cytosol)
   Genes: 1624__SBML_DOTWSBML_DOT__peg_._1428

33. [Acyl-carrier-protein] acetyltransferase (rxn05457_c)
   CoA + Myristoyl-ACP <-> Myristoyl-CoA + ACP  (cytosol)
   Genes: 1624__SBML_DOTWSBML_DOT__peg_._1333

34. stearyl-ACP:[acyl-carrier-protein] transferase (rxn05459_c), EC 2.3.1.3
   CoA + H+ + Octodecanoyl-ACP <-> strcoa + ACP  (cytosol)
   Genes: 1624__SBML_DOTWSBML_DOT__peg_._1333

35. 13-methyl-tetra-decanoyl-ACP:[acyl-carrier-protein] transferase (rxn05453_c), EC 2.3.1.0
   CoA + 2 H+ + 13-methyl-tetra-decanoyl-ACP <-> fa3coa + ACP  (cytosol)
   Genes: 1624__SBML_DOTWSBML_DOT__peg_._1333

36. 2-methylbutanoyl-CoA:[acyl-carrier-protein] transferase (rxn05358_c), EC 2.3.1.0
   2-Methylbutyryl-CoA + ACP <-> CoA + H+ + 2-methylbutyryl-ACP  (cytosol)
   Genes: 1624__SBML_DOTWSBML_DOT__peg_._1333

37. 4-methyl-3-oxo-hexanoyl-ACP:malonyl-[acyl-carrier-protein] C-acyltransferase (decarboxylating) (rxn05359_c), EC 2.3.1.0
   Malonyl-acyl-carrierprotein- + 2-methylbutyryl-ACP -> CO2 + ACP + 4-methyl-3-oxo-hexanoyl-ACP  (cytosol)
   Genes: (1624__SBML_DOTWSBML_DOT__peg_._1331 or 1624__SBML_DOTWSBML_DOT__peg_._1809) and 1624__SBML_DOTWSBML_DOT__peg_._1335

38. 2-methylpropionyl-CoA:[acyl-carrier-protein] transferase (rxn05408_c), EC 2.3.1.0
   Isobutyryl-CoA + ACP <-> CoA + H+ + isobutyryl-ACP  (cytosol)
   Genes: 1624__SBML_DOTWSBML_DOT__peg_._1333

39. 2-methylpropionyl-ACP:malonyl-[acyl-carrier-protein] C-acyltransferase (decarboxylating) (rxn05409_c), EC 2.3.1.0
   Malonyl-acyl-carrierprotein- + isobutyryl-ACP -> CO2 + ACP + 4-methyl-3-oxo-pentanoyl-ACP  (cytosol)
   Genes: (1624__SBML_DOTWSBML_DOT__peg_._1331 or 1624__SBML_DOTWSBML_DOT__peg_._1809) and 1624__SBML_DOTWSBML_DOT__peg_._1335

40. 14-methyl-hexa-decanoyl-ACP:[acyl-carrier-protein] transferase (rxn05452_c), EC 2.3.1.0
   CoA + 2 H+ + 14-methyl-hexa-decanoyl-ACP <-> fa12coa + ACP  (cytosol)
   Genes: 1624__SBML_DOTWSBML_DOT__peg_._1333

41. anteisoheptadecanoyl-1-acylglycerol-3-phosphate O-acyltransferase (rxn10215_c), EC 2.3.1.51
   fa12coa + 1-anteisoheptadecanoyl-sn-glycerol 3-phosphate -> CoA + H+ + 1,2-dianteisoheptadecanoyl-sn-glycerol 3-phosphate  (cytosol)

42. anteisoheptadecanoyl-Diacylglycerol kinase (rxn10254_c), EC 2.7.1.107
   ATP + 1,2-Dianteisoheptadecanoyl-sn-glycerol <-> ADP + 1,2-dianteisoheptadecanoyl-sn-glycerol 3-phosphate  (cytosol)
   Genes: 1624__SBML_DOTWSBML_DOT__peg_._702

43. anteisoheptadecanoyl-phosphatidate cytidylyltransferase (rxn10221_c), EC 2.7.7.41
   CTP + 1,2-dianteisoheptadecanoyl-sn-glycerol 3-phosphate <-> PPi + H+ + CDP-1,2-dianteisoheptadecanoylglycerol  (cytosol)
   Genes: 1624__SBML_DOTWSBML_DOT__peg_._110

44. anteisoheptadecanoyl-CDPdiacylglycerol:sn-glycerol-3-phosphate 3-phosphatidyltransferase (rxn10260_c), EC 2.7.8.5
   Glycerol-3-phosphate + CDP-1,2-dianteisoheptadecanoylglycerol <-> CMP + Dianteisoheptadecanoylphosphatidylglycerophosphate  (cytosol)
   Genes: 1624__SBML_DOTWSBML_DOT__peg_._479

45. anteisoheptadecanoyl-Phosphatidylglycerophosphate phosphohydrolase (rxn10266_c), EC 3.1.3.27
   H2O + Dianteisoheptadecanoylphosphatidylglycerophosphate -> Phosphate + H+ + Dianteisoheptadecanoylphosphatidylglycerol  (cytosol)

46. anteisoheptadecanoyl-cardiolipin synthase (rxn10338_c)
   2 Dianteisoheptadecanoylphosphatidylglycerol -> Glycerol + Anteisoheptadecanoylcardiolipin (B. subtilis)  (cytosol)

47. Glycerophosphodiester phosphodiesterase (Glycerophosphoglycerol) (rxn08669_c), EC 3.1.4.46
   H2O + Glycerophosphoglycerol <-> H+ + Glycerol-3-phosphate + Glycerol  (cytosol)
   Genes: 1624__SBML_DOTWSBML_DOT__peg_._1451 or 1624__SBML_DOTWSBML_DOT__peg_._983

48. isopentadecanoyl-CDPdiacylglycerol:sn-glycerol-3-phosphate 3-phosphatidyltransferase (rxn10262_c), EC 2.7.8.5
   Glycerol-3-phosphate + CDP-1,2-diisopentadecanoylglycerol <-> CMP + Diisopentadecanoylphosphatidylglycerophosphate  (cytosol)
   Genes: 1624__SBML_DOTWSBML_DOT__peg_._479

49. anteisopentadecanoyl-CDPdiacylglycerol:sn-glycerol-3-phosphate 3-phosphatidyltransferase (rxn10263_c), EC 2.7.8.5
   Glycerol-3-phosphate + CDP-1,2-dianteisopentadecanoylglycerol <-> CMP + Dianteisopentadecanoylphosphatidylglycerophosphate  (cytosol)
   Genes: 1624__SBML_DOTWSBML_DOT__peg_._479

50. Phosphatidylglycerol synthase (n-C16:0) (rxn09111_c), EC 2.7.8.5
   Glycerol-3-phosphate + CDP-1,2-dihexadecanoylglycerol <-> CMP + Phosphatidylglycerophosphate dihexadecanoyl  (cytosol)
   Genes: 1624__SBML_DOTWSBML_DOT__peg_._479

51. Phosphatidylglycerol synthase (n-C18:1) (rxn09114_c), EC 2.7.8.5
   Glycerol-3-phosphate + CDP-1,2-dioctadec-11-enoylglycerol <-> CMP + Phosphatidylglycerophosphate dioctadec-11-enoyl  (cytosol)
   Genes: 1624__SBML_DOTWSBML_DOT__peg_._479

52. isohexadecanoyl-CDPdiacylglycerol:sn-glycerol-3-phosphate 3-phosphatidyltransferase (rxn10264_c), EC 2.7.8.5
   Glycerol-3-phosphate + CDP-1,2-diisohexadecanoylglycerol <-> CMP + Diisohexadecanoylphosphatidylglycerophosphate  (cytosol)
   Genes: 1624__SBML_DOTWSBML_DOT__peg_._479

53. glycerol-3-phosphate dehydrogenase (menaquinone-8) (rxn08557_c), EC 1.1.99.5
   Glycerol-3-phosphate + Menaquinone 8 -> Glycerone-phosphate + Menaquinol 8  (cytosol)
   Genes: 1624__SBML_DOTWSBML_DOT__peg_._1130

54. Glycerone phosphate phosphohydrolase (alkaline optimum) (rxn00743_c), EC 3.1.3.1, 3.1.3.2
   H2O + Glycerone-phosphate -> Phosphate + Glycerone  (cytosol)
   Genes: 1624__SBML_DOTWSBML_DOT__peg_._1726

55. Phosphatidylglycerol synthase (n-C18:0) (rxn09113_c), EC 2.7.8.5
   Glycerol-3-phosphate + CDP-1,2-dioctadecanoylglycerol <-> CMP + Phosphatidylglycerophosphate dioctadecanoyl  (cytosol)
   Genes: 1624__SBML_DOTWSBML_DOT__peg_._479

56. Phosphatidylglycerol synthase (n-C14:1) (rxn09110_c), EC 2.7.8.5
   Glycerol-3-phosphate + CDP-1,2-ditetradec-7-enoylglycerol <-> CMP + Phosphatidylglycerophosphate ditetradec-7-enoyl  (cytosol)
   Genes: 1624__SBML_DOTWSBML_DOT__peg_._479

57. Phosphatidylglycerol synthase (n-C14:0) (rxn09109_c), EC 2.7.8.5
   Glycerol-3-phosphate + CDP-1,2-ditetradecanoylglycerol <-> CMP + Phosphatidylglycerophosphate ditetradecanoyl  (cytosol)
   Genes: 1624__SBML_DOTWSBML_DOT__peg_._479

58. isoheptadecanoyl-CDPdiacylglycerol:sn-glycerol-3-phosphate 3-phosphatidyltransferase (rxn10259_c), EC 2.7.8.5
   Glycerol-3-phosphate + CDP-1,2-diisoheptadecanoylglycerol <-> CMP + Diisoheptadecanoylphosphatidylglycerophosphate  (cytosol)
   Genes: 1624__SBML_DOTWSBML_DOT__peg_._479

59. isoheptadecanoyl-Phosphatidylglycerophosphate phosphohydrolase (rxn10265_c), EC 3.1.3.27
   H2O + Diisoheptadecanoylphosphatidylglycerophosphate -> Phosphate + H+ + Diisoheptadecanoylphosphatidylglycerol  (cytosol)

60. isoheptadecanoyl-cardiolipin synthase (rxn10337_c)
   2 Diisoheptadecanoylphosphatidylglycerol -> Glycerol + Isoheptadecanoylcardiolipin (B. subtilis)  (cytosol)

61. isotetradecanoyl-CDPdiacylglycerol:sn-glycerol-3-phosphate 3-phosphatidyltransferase (rxn10261_c), EC 2.7.8.5
   Glycerol-3-phosphate + CDP-1,2-diisotetradecanoylglycerol <-> CMP + Diisotetradecanoylphosphatidylglycerophosphate  (cytosol)
   Genes: 1624__SBML_DOTWSBML_DOT__peg_._479

62. Phosphatidylglycerol synthase (n-C12:0) (rxn09108_c), EC 2.7.8.5
   Glycerol-3-phosphate + CDP-1,2-didodecanoylglycerol <-> CMP + Phosphatidylglycerophosphate didodecanoyl  (cytosol)
   Genes: 1624__SBML_DOTWSBML_DOT__peg_._479

63. Phosphatidylglycerol synthase (n-C16:1) (rxn09112_c), EC 2.7.8.5
   Glycerol-3-phosphate + CDP-1,2-dihexadec-9-enoylglycerol <-> CMP + Phosphatidylglycerophosphate dihexadec-9-enoyl  (cytosol)
   Genes: 1624__SBML_DOTWSBML_DOT__peg_._479

64. isoheptadecanoyl-glycerol-3-phosphate O-acyltransferase (rxn10205_c), EC 2.3.1.15
   Glycerol-3-phosphate + fa11coa -> CoA + 1-isoheptadecanoyl-sn-glycerol 3-phosphate  (cytosol)

65. isoheptadecanoyl-1-acylglycerol-3-phosphate O-acyltransferase (rxn10214_c), EC 2.3.1.51
   fa11coa + 1-isoheptadecanoyl-sn-glycerol 3-phosphate -> CoA + H+ + 1,2-diisoheptadecanoyl-sn-glycerol 3-phosphate  (cytosol)

66. isoheptadecanoyl-Diacylglycerol kinase (rxn10253_c), EC 2.7.1.107
   ATP + 1,2-Diisoheptadecanoyl-sn-glycerol <-> ADP + 1,2-diisoheptadecanoyl-sn-glycerol 3-phosphate  (cytosol)
   Genes: 1624__SBML_DOTWSBML_DOT__peg_._702

67. isoheptadecanoyl-phosphatidate cytidylyltransferase (rxn10220_c), EC 2.7.7.41
   CTP + 1,2-diisoheptadecanoyl-sn-glycerol 3-phosphate <-> PPi + H+ + CDP-1,2-diisoheptadecanoylglycerol  (cytosol)
   Genes: 1624__SBML_DOTWSBML_DOT__peg_._110

68. isoheptadecanoyl-CDPdiacylglycerol-serine O-phosphatidyltransferase (rxn10226_c), EC 2.7.8.8
   L-Serine + CDP-1,2-diisoheptadecanoylglycerol -> CMP + 2 H+ + Diisoheptadecanoylphosphatidylserine  (cytosol)

69. isoheptadecanoyl-phosphatidylserine decarboxylase (rxn10232_c), EC 4.1.1.65
   2 H+ + Diisoheptadecanoylphosphatidylserine -> CO2 + Diisoheptadecanoylphosphatidylethanolamine  (cytosol)

70. Lysophospholipase L2 (2-acylglycerophosphotidate, n-C18:0) (rxn08822_c), EC 3.1.1.5
   2 H+ + Glycerol-3-phosphate + ocdca -> H2O + 2-octadecanoyl-sn-glycerol 3-phosphate  (cytosol)

71. Phospholipase A1 (phosphatidate, n-C18:0) (periplasm) (rxn09128_c), EC 3.1.1.32
   H+ + ocdca + 2-octadecanoyl-sn-glycerol 3-phosphate -> H2O + 1,2-dioctadecanoyl-sn-glycerol 3-phosphate  (cytosol)

72. CDP-diacylglycerol synthetase (n-C18:0) (rxn08311_c), EC 2.7.7.41
   CTP + 1,2-dioctadecanoyl-sn-glycerol 3-phosphate <-> PPi + H+ + CDP-1,2-dioctadecanoylglycerol  (cytosol)
   Genes: 1624__SBML_DOTWSBML_DOT__peg_._110

73. diacylglycerol kinase (n-C18:0) (rxn08299_c), EC 2.7.1.107
   ATP + 1,2-Diacyl-sn-glycerol dioctadecanoyl <-> ADP + 1,2-dioctadecanoyl-sn-glycerol 3-phosphate  (cytosol)
   Genes: 1624__SBML_DOTWSBML_DOT__peg_._702

74. anteisoheptadecanoyl-glycerol-3-phosphate O-acyltransferase (rxn10206_c), EC 2.3.1.15
   Glycerol-3-phosphate + fa12coa -> CoA + 1-anteisoheptadecanoyl-sn-glycerol 3-phosphate  (cytosol)

75. anteisoheptadecanoyl-CDPdiacylglycerol-serine O-phosphatidyltransferase (rxn10227_c), EC 2.7.8.8
   L-Serine + CDP-1,2-dianteisoheptadecanoylglycerol -> CMP + 2 H+ + Dianteisoheptadecanoylphosphatidylserine  (cytosol)

76. anteisoheptadecanoyl-phosphatidylserine decarboxylase (rxn10233_c), EC 4.1.1.65
   2 H+ + Dianteisoheptadecanoylphosphatidylserine -> CO2 + Dianteisoheptadecanoylphosphatidylethanolamine  (cytosol)

77. 12-methyl-tetra-decanoyl-ACP:[acyl-carrier-protein] transferase (rxn05451_c), EC 2.3.1.0
   CoA + 2 H+ + 12-methyl-tetra-decanoyl-ACP <-> fa4coa + ACP  (cytosol)
   Genes: 1624__SBML_DOTWSBML_DOT__peg_._1333

78. 12-methyl-tridecanoyl-ACP:[acyl-carrier-protein] transferase (rxn05455_c), EC 2.3.1.0
   CoA + 2 H+ + 12-methyl-tridecanoyl-ACP <-> fa1coa + ACP  (cytosol)
   Genes: 1624__SBML_DOTWSBML_DOT__peg_._1333

79. 15-methyl-hexa-decanoyl-ACP:[acyl-carrier-protein] transferase (rxn05454_c), EC 2.3.1.0
   CoA + 2 H+ + 15-methyl-hexa-decanoyl-ACP <-> fa11coa + ACP  (cytosol)
   Genes: 1624__SBML_DOTWSBML_DOT__peg_._1333

80. 14-methyl-pentadecanoyl-ACP:[acyl-carrier-protein] transferase (rxn05456_c), EC 2.3.1.0
   CoA + 2 H+ + 14-methyl-pentadecanoyl-ACP <-> fa6coa + ACP  (cytosol)
   Genes: 1624__SBML_DOTWSBML_DOT__peg_._1333

81. 3-methylbutanoyl-CoA:[acyl-carrier-protein] transferase (rxn05383_c), EC 2.3.1.0
   Isovaleryl-CoA + ACP <-> CoA + H+ + isovaleryl-ACP  (cytosol)
   Genes: 1624__SBML_DOTWSBML_DOT__peg_._1333

82. 3-methylbutanoyl-ACP:malonyl-[acyl-carrier-protein] C-acyltransferase (decarboxylating) (rxn05384_c), EC 2.3.1.0
   Malonyl-acyl-carrierprotein- + isovaleryl-ACP -> CO2 + ACP + 5-methyl-3-oxo-hexanoyl-ACP  (cytosol)
   Genes: (1624__SBML_DOTWSBML_DOT__peg_._1331 or 1624__SBML_DOTWSBML_DOT__peg_._1809) and 1624__SBML_DOTWSBML_DOT__peg_._1335

83. 5-methyl-3-oxo-hexanoyl-ACP:NADP+ oxidoreductase (rxn05385_c), EC 1.1.1.0
   NADPH + H+ + 5-methyl-3-oxo-hexanoyl-ACP -> NADP + 5-methyl-3-hydroxy-hexanoyl-ACP  (cytosol)

84. 5-methyl-3-hydroxy-hexanoyl-ACP hydro-lyase (rxn05386_c), EC 4.2.1.0
   5-methyl-3-hydroxy-hexanoyl-ACP -> H2O + 5-methyl-trans-hex-2-enoyl-ACP  (cytosol)

85. 5-methyl-trans-hex-2-enoyl-ACP:NAD+ oxidoreductase (A-specific) (rxn05439_c), EC 1.3.1.0
   NADH + H+ + 5-methyl-trans-hex-2-enoyl-ACP -> NAD + 5-methyl-hexanoyl-ACP  (cytosol)
   Genes: 1624__SBML_DOTWSBML_DOT__peg_._1341

86. 5-methyl-hexanoyl-ACP:malonyl-[acyl-carrier-protein] C-acyltransferase (decarboxylating) (rxn05388_c), EC 2.3.1.0
   Malonyl-acyl-carrierprotein- + 5-methyl-hexanoyl-ACP -> CO2 + ACP + 7-methyl-3-oxo-octanoyl-ACP  (cytosol)
   Genes: (1624__SBML_DOTWSBML_DOT__peg_._1331 or 1624__SBML_DOTWSBML_DOT__peg_._1809) and 1624__SBML_DOTWSBML_DOT__peg_._1335

87. 7-methyl-3-oxo-octanoyl-ACP:NADP+ oxidoreductase (rxn05389_c), EC 1.1.1.0
   NADPH + H+ + 7-methyl-3-oxo-octanoyl-ACP -> NADP + 7-methyl-3-hydroxy-octanoyl-ACP  (cytosol)

88. 7-methyl-3-hydroxy-octanoyl-ACP hydro-lyase (rxn05390_c), EC 4.2.1.0
   7-methyl-3-hydroxy-octanoyl-ACP -> H2O + 7-methyl-trans-oct-2-enoyl-ACP  (cytosol)

89. 7-methyl-trans-oct-2-enoyl-ACP:NAD+ oxidoreductase (A-specific) (rxn05440_c), EC 1.3.1.0
   NADH + H+ + 7-methyl-trans-oct-2-enoyl-ACP -> NAD + 7-methyl-octanoyl-ACP  (cytosol)
   Genes: 1624__SBML_DOTWSBML_DOT__peg_._1341

90. 7-methyl-octanoyl-ACP:malonyl-[acyl-carrier-protein] C-acyltransferase (decarboxylating) (rxn05392_c), EC 2.3.1.0
   Malonyl-acyl-carrierprotein- + 7-methyl-octanoyl-ACP -> CO2 + ACP + 9-methyl-3-oxo-decanoyl-ACP  (cytosol)
   Genes: (1624__SBML_DOTWSBML_DOT__peg_._1331 or 1624__SBML_DOTWSBML_DOT__peg_._1809) and 1624__SBML_DOTWSBML_DOT__peg_._1335

91. 9-methyl-3-oxo-decanoyl-ACP:NADP+ oxidoreductase (rxn05393_c), EC 1.1.1.0
   NADPH + H+ + 9-methyl-3-oxo-decanoyl-ACP -> NADP + 9-methyl-3-hydroxy-decanoyl-ACP  (cytosol)

92. 9-methyl-3-hydroxy-decanoyl-ACP hydro-lyase (rxn05394_c), EC 4.2.1.0
   9-methyl-3-hydroxy-decanoyl-ACP -> H2O + 9-methyl-trans-dec-2-enoyl-ACP  (cytosol)

93. 9-methyl-trans-dec-2-enoyl-ACP:NAD+ oxidoreductase (A-specific) (rxn05441_c), EC 1.3.1.0
   NADH + H+ + 9-methyl-trans-dec-2-enoyl-ACP -> NAD + 9-methyl-decanoyl-ACP  (cytosol)
   Genes: 1624__SBML_DOTWSBML_DOT__peg_._1341

94. 9-methyl-decanoyl-ACP:malonyl-[acyl-carrier-protein] C-acyltransferase (decarboxylating) (rxn05396_c), EC 2.3.1.0
   Malonyl-acyl-carrierprotein- + 9-methyl-decanoyl-ACP -> CO2 + ACP + 11-methyl-3-oxo-dodecanoyl-ACP  (cytosol)
   Genes: (1624__SBML_DOTWSBML_DOT__peg_._1331 or 1624__SBML_DOTWSBML_DOT__peg_._1809) and 1624__SBML_DOTWSBML_DOT__peg_._1335

95. 11-methyl-3-oxo-dodecanoyl-ACP:NADP+ oxidoreductase (rxn05397_c), EC 1.1.1.0
   NADPH + H+ + 11-methyl-3-oxo-dodecanoyl-ACP -> NADP + 11-methyl-3-hydroxy-dodecanoyl-ACP  (cytosol)

96. 11-methyl-3-hydroxy-dodecanoyl-ACP hydro-lyase (rxn05398_c), EC 4.2.1.0
   11-methyl-3-hydroxy-dodecanoyl-ACP -> H2O + 11-methyl-trans-dodec-2-enoyl-ACP  (cytosol)

97. 11-methyl-trans-dodec-2-enoyl-ACP:NAD+ oxidoreductase (A-specific) (rxn05442_c), EC 1.3.1.0
   NADH + H+ + 11-methyl-trans-dodec-2-enoyl-ACP -> NAD + 11-methyl-dodecanoyl-ACP  (cytosol)
   Genes: 1624__SBML_DOTWSBML_DOT__peg_._1341

98. 11-methyl-dodecanoyl-ACP:malonyl-[acyl-carrier-protein] C-acyltransferase (decarboxylating) (rxn05400_c), EC 2.3.1.0
   Malonyl-acyl-carrierprotein- + 11-methyl-dodecanoyl-ACP -> CO2 + ACP + 13-methyl-3-oxo-tetra-decanoyl-ACP  (cytosol)
   Genes: (1624__SBML_DOTWSBML_DOT__peg_._1331 or 1624__SBML_DOTWSBML_DOT__peg_._1809) and 1624__SBML_DOTWSBML_DOT__peg_._1335

99. 13-methyl-3-oxo-tetra-decanoyl-ACP:NADP+ oxidoreductase (rxn05401_c), EC 1.1.1.0
   NADPH + H+ + 13-methyl-3-oxo-tetra-decanoyl-ACP -> NADP + 13-methyl-3-hydroxy-tetra-decanoyl-ACP  (cytosol)

100. 13-methyl-3-hydroxy-tetra-decanoyl-ACP hydro-lyase (rxn05402_c), EC 4.2.1.0
   13-methyl-3-hydroxy-tetra-decanoyl-ACP -> H2O + 13-methyl-trans-tetra-dec-2-enoyl-ACP  (cytosol)

101. 13-methyl-trans-tetra-dec-2-enoyl-ACP:NAD+ oxidoreductase (A-specific) (rxn05443_c), EC 1.3.1.0
   NADH + H+ + 13-methyl-trans-tetra-dec-2-enoyl-ACP -> NAD + 13-methyl-tetra-decanoyl-ACP  (cytosol)
   Genes: 1624__SBML_DOTWSBML_DOT__peg_._1341

102. 13-methyl-tetra-decanoyl-ACP:malonyl-[acyl-carrier-protein] C-acyltransferase (decarboxylating) (rxn05404_c), EC 2.3.1.0
   Malonyl-acyl-carrierprotein- + 13-methyl-tetra-decanoyl-ACP -> CO2 + ACP + 15-methyl-3-oxo-hexa-decanoyl-ACP  (cytosol)
   Genes: (1624__SBML_DOTWSBML_DOT__peg_._1331 or 1624__SBML_DOTWSBML_DOT__peg_._1809) and 1624__SBML_DOTWSBML_DOT__peg_._1335

103. 15-methyl-3-oxo-hexa-decanoyl-ACP:NADP+ oxidoreductase (rxn05405_c), EC 1.1.1.0
   NADPH + H+ + 15-methyl-3-oxo-hexa-decanoyl-ACP -> NADP + 15-methyl-3-hydroxy-hexa-decanoyl-ACP  (cytosol)

104. 15-methyl-3-hydroxy-hexa-decanoyl-ACP hydro-lyase (rxn05406_c), EC 4.2.1.0
   15-methyl-3-hydroxy-hexa-decanoyl-ACP -> H2O + 15-methyl-trans-hexa-dec-2-enoyl-ACP  (cytosol)

105. 15-methyl-trans-hexa-dec-2-enoyl-ACP:NAD+ oxidoreductase (A-specific) (rxn05444_c), EC 1.3.1.0
   NADH + H+ + 15-methyl-trans-hexa-dec-2-enoyl-ACP -> NAD + 15-methyl-hexa-decanoyl-ACP  (cytosol)
   Genes: 1624__SBML_DOTWSBML_DOT__peg_._1341

106. 4-methyl-3-oxo-hexanoyl-ACP:NADP+ oxidoreductase (rxn05360_c), EC 1.1.1.0
   NADPH + H+ + 4-methyl-3-oxo-hexanoyl-ACP -> NADP + 4-methyl-3-hydroxy-hexanoyl-ACP  (cytosol)

107. 4-methyl-3-hydroxy-hexanoyl-ACP hydro-lyase (rxn05361_c), EC 4.2.1.0
   4-methyl-3-hydroxy-hexanoyl-ACP -> H2O + 4-methyl-trans-hex-2-enoyl-ACP  (cytosol)

108. 4-methyl-trans-hex-2-enoyl-ACP:NAD+ oxidoreductase (A-specific) (rxn05433_c), EC 1.3.1.0
   NADH + H+ + 4-methyl-trans-hex-2-enoyl-ACP -> NAD + 4-methyl-hexanoyl-ACP  (cytosol)
   Genes: 1624__SBML_DOTWSBML_DOT__peg_._1341

109. 4-methyl-hexanoyl-ACP:malonyl-[acyl-carrier-protein] C-acyltransferase (decarboxylating) (rxn05363_c), EC 2.3.1.0
   Malonyl-acyl-carrierprotein- + 4-methyl-hexanoyl-ACP -> CO2 + ACP + 6-methyl-3-oxo-octanoyl-ACP  (cytosol)
   Genes: (1624__SBML_DOTWSBML_DOT__peg_._1331 or 1624__SBML_DOTWSBML_DOT__peg_._1809) and 1624__SBML_DOTWSBML_DOT__peg_._1335

110. 6-methyl-3-oxo-octanoyl-ACP:NADP+ oxidoreductase (rxn05364_c), EC 1.1.1.0
   NADPH + H+ + 6-methyl-3-oxo-octanoyl-ACP -> NADP + 6-methyl-3-hydroxy-octanoyl-ACP  (cytosol)

111. 6-methyl-3-hydroxy-octanoyl-ACP hydro-lyase (rxn05365_c), EC 4.2.1.0
   6-methyl-3-hydroxy-octanoyl-ACP -> H2O + 6-methyl-trans-oct-2-enoyl-ACP  (cytosol)

112. 6-methyl-trans-oct-2-enoyl-ACP:NAD+ oxidoreductase (A-specific) (rxn05434_c), EC 1.3.1.0
   NADH + H+ + 6-methyl-trans-oct-2-enoyl-ACP -> NAD + 6-methyl-octanoyl-ACP  (cytosol)
   Genes: 1624__SBML_DOTWSBML_DOT__peg_._1341

113. 6-methyl-octanoyl-ACP:malonyl-[acyl-carrier-protein] C-acyltransferase (decarboxylating) (rxn05367_c), EC 2.3.1.0
   Malonyl-acyl-carrierprotein- + 6-methyl-octanoyl-ACP -> CO2 + ACP + 8-methyl-3-oxo-decanoyl-ACP  (cytosol)
   Genes: (1624__SBML_DOTWSBML_DOT__peg_._1331 or 1624__SBML_DOTWSBML_DOT__peg_._1809) and 1624__SBML_DOTWSBML_DOT__peg_._1335

114. 8-methyl-3-oxo-decanoyl-ACP:NADP+ oxidoreductase (rxn05368_c), EC 1.1.1.0
   NADPH + H+ + 8-methyl-3-oxo-decanoyl-ACP -> NADP + 8-methyl-3-hydroxy-decanoyl-ACP  (cytosol)

115. 8-methyl-3-hydroxy-decanoyl-ACP hydro-lyase (rxn05369_c), EC 4.2.1.0
   8-methyl-3-hydroxy-decanoyl-ACP -> H2O + 8-methyl-trans-dec-2-enoyl-ACP  (cytosol)

116. 8-methyl-trans-dec-2-enoyl-ACP:NAD+ oxidoreductase (A-specific) (rxn05435_c), EC 1.3.1.0
   NADH + H+ + 8-methyl-trans-dec-2-enoyl-ACP -> NAD + 8-methyl-decanoyl-ACP  (cytosol)
   Genes: 1624__SBML_DOTWSBML_DOT__peg_._1341

117. 8-methyl-decanoyl-ACP:malonyl-[acyl-carrier-protein] C-acyltransferase (decarboxylating) (rxn05371_c), EC 2.3.1.0
   Malonyl-acyl-carrierprotein- + 8-methyl-decanoyl-ACP -> CO2 + ACP + 10-methyl-3-oxo-dodecanoyl-ACP  (cytosol)
   Genes: (1624__SBML_DOTWSBML_DOT__peg_._1331 or 1624__SBML_DOTWSBML_DOT__peg_._1809) and 1624__SBML_DOTWSBML_DOT__peg_._1335

118. 10-methyl-3-oxo-dodecanoyl-ACP:NADP+ oxidoreductase (rxn05372_c), EC 1.1.1.0
   NADPH + H+ + 10-methyl-3-oxo-dodecanoyl-ACP -> NADP + 10-methyl-3-hydroxy-dodecanoyl-ACP  (cytosol)

119. 10-methyl-3-hydroxy-dodecanoyl-ACP hydro-lyase (rxn05373_c), EC 4.2.1.0
   10-methyl-3-hydroxy-dodecanoyl-ACP -> H2O + 10-methyl-trans-dodec-2-enoyl-ACP  (cytosol)

120. 10-methyl-trans-dodec-2-enoyl-ACP:NAD+ oxidoreductase (A-specific) (rxn05436_c), EC 1.3.1.0
   NADH + H+ + 10-methyl-trans-dodec-2-enoyl-ACP -> NAD + 10-methyl-dodecanoyl-ACP  (cytosol)
   Genes: 1624__SBML_DOTWSBML_DOT__peg_._1341

121. 10-methyl-dodecanoyl-ACP:malonyl-[acyl-carrier-protein] C-acyltransferase (decarboxylating) (rxn05375_c), EC 2.3.1.0
   Malonyl-acyl-carrierprotein- + 10-methyl-dodecanoyl-ACP -> CO2 + ACP + 12-methyl-3-oxo-tetra-decanoyl-ACP  (cytosol)
   Genes: (1624__SBML_DOTWSBML_DOT__peg_._1331 or 1624__SBML_DOTWSBML_DOT__peg_._1809) and 1624__SBML_DOTWSBML_DOT__peg_._1335

122. 12-methyl-3-oxo-tetra-decanoyl-ACP:NADP+ oxidoreductase (rxn05376_c), EC 1.1.1.0
   NADPH + H+ + 12-methyl-3-oxo-tetra-decanoyl-ACP -> NADP + 12-methyl-3-hydroxy-tetra-decanoyl-ACP  (cytosol)

123. 12-methyl-3-hydroxy-tetra-decanoyl-ACP hydro-lyase (rxn05377_c), EC 4.2.1.0
   12-methyl-3-hydroxy-tetra-decanoyl-ACP -> H2O + 12-methyl-trans-tetra-dec-2-enoyl-ACP  (cytosol)

124. 12-methyl-trans-tetra-dec-2-enoyl-ACP:NAD+ oxidoreductase (A-specific) (rxn05437_c), EC 1.3.1.0
   NADH + H+ + 12-methyl-trans-tetra-dec-2-enoyl-ACP -> NAD + 12-methyl-tetra-decanoyl-ACP  (cytosol)
   Genes: 1624__SBML_DOTWSBML_DOT__peg_._1341

125. 12-methyl-tetra-decanoyl-ACP:malonyl-[acyl-carrier-protein] C-acyltransferase (decarboxylating) (rxn05379_c), EC 2.3.1.0
   Malonyl-acyl-carrierprotein- + 12-methyl-tetra-decanoyl-ACP -> CO2 + ACP + 14-methyl-3-oxo-hexa-decanoyl-ACP  (cytosol)
   Genes: (1624__SBML_DOTWSBML_DOT__peg_._1331 or 1624__SBML_DOTWSBML_DOT__peg_._1809) and 1624__SBML_DOTWSBML_DOT__peg_._1335

126. 14-methyl-3-oxo-hexa-decanoyl-ACP:NADP+ oxidoreductase (rxn05380_c), EC 1.1.1.0
   NADPH + H+ + 14-methyl-3-oxo-hexa-decanoyl-ACP -> NADP + 14-methyl-3-hydroxy-hexa-decanoyl-ACP  (cytosol)

127. 14-methyl-3-hydroxy-hexa-decanoyl-ACP hydro-lyase (rxn05381_c), EC 4.2.1.0
   14-methyl-3-hydroxy-hexa-decanoyl-ACP -> H2O + 14-methyl-trans-hexa-dec-2-enoyl-ACP  (cytosol)

128. 14-methyl-trans-hexa-dec-2-enoyl-ACP:NAD+ oxidoreductase (A-specific) (rxn05438_c), EC 1.3.1.0
   NADH + H+ + 14-methyl-trans-hexa-dec-2-enoyl-ACP -> NAD + 14-methyl-hexa-decanoyl-ACP  (cytosol)
   Genes: 1624__SBML_DOTWSBML_DOT__peg_._1341

129. DNA replication (rxn13783_c)
   -> DNA replication  (cytosol)
   Genes: (1624__SBML_DOTWSBML_DOT__peg_._1617 or 1624__SBML_DOTWSBML_DOT__peg_._736) and (1624__SBML_DOTWSBML_DOT__peg_._2060 or 1624__SBML_DOTWSBML_DOT__peg_._2332 or 1624__SBML_DOTWSBML_DOT__peg_._397 or 1624__SBML_DOTWSBML_DOT__peg_._713) and 1624__SBML_DOTWSBML_DOT__peg_._1031 and 1624__SBML_DOTWSBML_DOT__peg_._1037 and 1624__SBML_DOTWSBML_DOT__peg_._1038 and 1624__SBML_DOTWSBML_DOT__peg_._1205 and 1624__SBML_DOTWSBML_DOT__peg_._1619 and 1624__SBML_DOTWSBML_DOT__peg_._1620 and 1624__SBML_DOTWSBML_DOT__peg_._1623 and 1624__SBML_DOTWSBML_DOT__peg_._1624 and 1624__SBML_DOTWSBML_DOT__peg_._1687 and 1624__SBML_DOTWSBML_DOT__peg_._1900 and 1624__SBML_DOTWSBML_DOT__peg_._1942 and 1624__SBML_DOTWSBML_DOT__peg_._1956 and 1624__SBML_DOTWSBML_DOT__peg_._338 and 1624__SBML_DOTWSBML_DOT__peg_._652 and 1624__SBML_DOTWSBML_DOT__peg_._653 and 1624__SBML_DOTWSBML_DOT__peg_._765 and 1624__SBML_DOTWSBML_DOT__peg_._770

130. O-Succinylbenzoyl-CoA 1,4-dihydroxy-2-naphthoate-lyase (rxn02898_c), EC 4.1.3.36
   Succinylbenzoyl-CoA <-> CoA + 1-4-Dihydroxy-2-naphthoate  (cytosol)
   Genes: 1624__SBML_DOTWSBML_DOT__peg_._1187

131. ATP:D-ribose-5-phosphate 1-phosphotransferase (rxn00771_c), EC 2.7.1.18
   ATP + H+ + ribose-5-phosphate <-> ADP + Ribose 1,5-bisphosphate  (cytosol)
   Genes: 1624__SBML_DOTWSBML_DOT__peg_._133 or 1624__SBML_DOTWSBML_DOT__peg_._91

132. isopentadecanoyl-lipoteichoic acid synthesis (n=24), linked, glucose substituted (rxn10304_c), EC 2.4.1.52
   24 UDP-glucose + Isopentadecanoyllipoteichoic acid (n=24), linked, unsubstituted <-> 24 UDP + Isopentadecanoyllipoteichoic acid (n=24), linked, glucose substituted  (cytosol)
   Genes: 1624__SBML_DOTWSBML_DOT__peg_._1428

133. rxn03463 (rxn03463_c), EC 2.4.99.8
   CMP-N-acetylneuraminate + GT1a <-> CMP + H+ + GQ1  (cytosol)
   Genes: 1624__SBML_DOTWSBML_DOT__peg_._1406

134. Lactose galactohydrolase (rxn00816_c), EC 3.2.1.108, 3.2.1.23
   H2O + LACT <-> D-Glucose + Galactose  (cytosol)
   Genes: 1624__SBML_DOTWSBML_DOT__peg_._1240 or 1624__SBML_DOTWSBML_DOT__peg_._1240

135. D-glucose aldose-ketose-isomerase (rxn00223_c), EC 5.3.1.5
   D-Glucose <-> D-Fructose  (cytosol)
   Genes: 1624__SBML_DOTWSBML_DOT__peg_._924

136. ATP:D-fructose 6-phosphotransferase (rxn00547_c), EC 2.7.1.1, 2.7.1.4
   ATP + D-Fructose <-> ADP + H+ + D-fructose-6-phosphate  (cytosol)
   Genes: 1624__SBML_DOTWSBML_DOT__peg_._451

137. ITP:D-fructose-6-phosphate 1-phosphotransferase (rxn00557_c), EC 2.7.1.11
   ITP + D-fructose-6-phosphate <-> H+ + IDP + D-fructose-1,6-bisphosphate  (cytosol)
   Genes: 1624__SBML_DOTWSBML_DOT__peg_._1497 or 1624__SBML_DOTWSBML_DOT__peg_._2095 or 1624__SBML_DOTWSBML_DOT__peg_._291

138. UTP:D-fructose-6-phosphate 1-phosphotransferase (rxn00556_c), EC 2.7.1.11
   UTP + D-fructose-6-phosphate <-> UDP + H+ + D-fructose-1,6-bisphosphate  (cytosol)
   Genes: 1624__SBML_DOTWSBML_DOT__peg_._1497 or 1624__SBML_DOTWSBML_DOT__peg_._2095 or 1624__SBML_DOTWSBML_DOT__peg_._291

139. ADP:D-fructose-6-phosphate 1-phosphotransferase (rxn04043_c), EC 2.7.1.146
   ADP + D-fructose-6-phosphate <-> AMP + 2 H+ + D-fructose-1,6-bisphosphate  (cytosol)
   Genes: 1624__SBML_DOTWSBML_DOT__peg_._859

140. CTP:D-fructose-6-phosphate 1-phosphotransferase (rxn00554_c), EC 2.7.1.11
   CTP + D-fructose-6-phosphate <-> H+ + CDP + D-fructose-1,6-bisphosphate  (cytosol)
   Genes: 1624__SBML_DOTWSBML_DOT__peg_._1497 or 1624__SBML_DOTWSBML_DOT__peg_._2095 or 1624__SBML_DOTWSBML_DOT__peg_._291